NAD Metabolism in an organism or community that the file does not name
Subsystem of LF_bin_27_pep (JianfengLiu1/Biohydrogen_GEMs_iMeta), a genome-scale metabolic model of an organism or community that the file does not name. It holds 4 reactions and 4 genes.
The model file names no subsystems; reactions are grouped by the subsystem or pathway that their identifiers have in BiGG, VMH, KEGG or MetaCyc, so a group may be only a fragment of its pathway.

reaction | equation | compartment | EC | gene rule | PMID
NMNHYD: Nicotinamide ribonucleotide phosphohydrolase | H2O + NMN → Phosphate + N Ribosylnicotinamide | cytosol | 3.1.3.-, 3.1.3.5 | LF_bin_27_GM001683 or LF_bin_27_GM001968 | -
PNP: Purine nucleoside phosphorylase | Phosphate + N Ribosylnicotinamide ⇌ H+ + Nicotinamide + Alpha-D-Ribose 1-phosphate | cytosol | 2.4.2.1 | LF_bin_27_GM001256 or LF_bin_27_GM001492 | -
NP1: Nucleotide phosphatase | H+ + Nicotinate + Alpha-D-Ribose 1-phosphate → Nicotinate D-ribonucleoside + Phosphate | cytosol | 2.4.2.1 | LF_bin_27_GM001256 or LF_bin_27_GM001492 | -
NT5C: 5'-nucleotidase | H2O + Nicotinate D-ribonucleotide → Nicotinate D-ribonucleoside + Phosphate | cytosol | 3.1.3.-, 3.1.3.5 | LF_bin_27_GM001683 or LF_bin_27_GM001968 | -